Pathway: Metabolic pathways - Singulisphaera photorubra (part 3 of 3)
KEGG pathway sing01100
Organism: Singulisphaera photorubra (Prokaryotes > Bacteria > Planctomycetota > Singulisphaera)
The steps and any description are KEGG's general ones. This genome's genes are matched to them by orthology.
Only part of this genome's gene assignments is listed here.

Further reactions
  L-Tyrosine <=> 3-(4-Hydroxyphenyl)pyruvate. L-Tyrosine + 2-Oxoglutarate <=> 3-(4-Hydroxyphenyl)pyruvate + L-Glutamate (R00734, EC 2.6.1.9). Catalysed by histidinol-phosphate aminotransferase: hisC.
  3-Oxopropanoate <=> Acetyl-CoA. 3-Oxopropanoate + CoA + NAD+ <=> Acetyl-CoA + CO2 + NADH + H+ (R00705, EC 1.2.1.18, 1.2.1.27). Catalysed by malonate-semialdehyde dehydrogenase (acetylating) / methylmalonate-semialdehyde dehydrogenase: mmsA (V5E97_24490).
  3-Oxopropanoate <=> Acetyl-CoA. 3-Oxopropanoate + CoA + NADP+ <=> Acetyl-CoA + CO2 + NADPH + H+ (R00706, EC 1.2.1.18). Catalysed by malonate-semialdehyde dehydrogenase (acetylating) / methylmalonate-semialdehyde dehydrogenase: mmsA.
  GTP <=> (8S)-3',8-Cyclo-7,8-dihydroguanosine 5'-triphosphate. GTP + S-Adenosyl-L-methionine + Reduced acceptor <=> (8S)-3',8-Cyclo-7,8-dihydroguanosine 5'-triphosphate + 5'-Deoxyadenosine + L-Methionine + Acceptor (R09394, EC 4.1.99.22). Catalysed by GTP 3',8-cyclase: moaA (V5E97_26645).
  (8S)-3',8-Cyclo-7,8-dihydroguanosine 5'-triphosphate <=> Precursor Z. (8S)-3',8-Cyclo-7,8-dihydroguanosine 5'-triphosphate + H2O <=> Precursor Z + Diphosphate (R11372, EC 4.6.1.17). Catalysed by cyclic pyranopterin monophosphate synthase: moaC (V5E97_32470).
  Sarcosine <=> Glycine. Sarcosine + H2O + Oxygen <=> Glycine + Formaldehyde + Hydrogen peroxide (R00610, EC 1.5.3.1). Catalysed by sarcosine oxidase: solA (V5E97_01570).
  8-Amino-7-(carboxyamino)nonanoate <=> Dethiobiotin. 8-Amino-7-(carboxyamino)nonanoate + ATP <=> Dethiobiotin + ADP + Orthophosphate (R12934, EC 6.3.3.3). Catalysed by dethiobiotin synthetase: bioD.
  D-Glucose 1-phosphate <=> CDP-glucose. CTP + D-Glucose 1-phosphate <=> Diphosphate + CDP-glucose (R00956, EC 2.7.7.33). Catalysed by glucose-1-phosphate cytidylyltransferase: rfbF (V5E97_09140).
  GDP-mannose <=> GDP-4-dehydro-6-deoxy-D-mannose. GDP-mannose <=> GDP-4-dehydro-6-deoxy-D-mannose + H2O (R00888, EC 4.2.1.47). Catalysed by GDPmannose 4,6-dehydratase: gmd (V5E97_16240).
  (R)-2-Methylmalate <=> 2-Methylmaleate. (R)-2-Methylmalate <=> 2-Methylmaleate + H2O (R03896, EC 4.2.1.35). Catalysed by 3-isopropylmalate/(R)-2-methylmalate dehydratase large subunit: leuC; 3-isopropylmalate/(R)-2-methylmalate dehydratase small subunit: leuD.
  2-Methylmaleate <=> D-erythro-3-Methylmalate. 2-Methylmaleate + H2O <=> D-erythro-3-Methylmalate (R03898, EC 4.2.1.35). Catalysed by 3-isopropylmalate/(R)-2-methylmalate dehydratase large subunit: leuC; 3-isopropylmalate/(R)-2-methylmalate dehydratase small subunit: leuD.
  (S)-1-Pyrroline-5-carboxylate <=> L-Proline. L-Proline + NAD+ <=> (S)-1-Pyrroline-5-carboxylate + NADH + H+ (R01248, EC 1.5.1.2). Catalysed by pyrroline-5-carboxylate reductase: proC.
  N(alpha)-Acetyl-L-2,4-diaminobutyrate <=> L-2,4-Diaminobutanoate. N(alpha)-Acetyl-L-2,4-diaminobutyrate + H2O <=> L-2,4-Diaminobutanoate + Acetate (R09801, EC 3.5.1.125). Catalysed by N2-acetyl-L-2,4-diaminobutanoate deacetylase: V5E97_18455.
  Chorismate <=> Prephenate (R01715, EC 5.4.99.5). Catalysed by chorismate mutase / prephenate dehydratase: pheA (V5E97_37970).
  Prephenate <=> Phenylpyruvate. Prephenate <=> Phenylpyruvate + H2O + CO2 (R01373, EC 4.2.1.51). Catalysed by chorismate mutase / prephenate dehydratase: pheA.
  Phenylpyruvate <=> L-Phenylalanine. L-Phenylalanine + 2-Oxoglutarate <=> Phenylpyruvate + L-Glutamate (R00694, EC 2.6.1.9). Catalysed by histidinol-phosphate aminotransferase: hisC.
  Succinate semialdehyde <=> Succinate. Succinate semialdehyde + NAD+ + H2O <=> Succinate + NADH + H+ (R00713, EC 1.2.1.16). Catalysed by succinate-semialdehyde dehydrogenase / glutarate-semialdehyde dehydrogenase: V5E97_35920.
  Succinate semialdehyde <=> Succinate. Succinate semialdehyde + NADP+ + H2O <=> Succinate + NADPH + H+ (R00714, EC 1.2.1.16, 1.2.1.79). Catalysed by succinate-semialdehyde dehydrogenase / glutarate-semialdehyde dehydrogenase: V5E97_35920.
  L-Arogenate <=> L-Phenylalanine. L-Arogenate <=> L-Phenylalanine + H2O + CO2 (R00691, EC 4.2.1.51). Catalysed by chorismate mutase / prephenate dehydratase: pheA.
  N-Acetyl-D-glucosamine <=> N-Acetyl-D-glucosamine 6-phosphate. ATP + N-Acetyl-D-glucosamine <=> ADP + N-Acetyl-D-glucosamine 6-phosphate (R01201, EC 2.7.1.59). Catalysed by N-acetylmuramate/N-acetylglucosamine kinase: V5E97_31290.
  O-Acetyl-L-serine + Hydrogen sulfide <=> L-Cysteine. O-Acetyl-L-serine + Hydrogen sulfide <=> L-Cysteine + Acetate (R00897, EC 2.5.1.47). Catalysed by cysteine synthase: cysK (V5E97_32870).
  Starch <=> D-Glucose 1-phosphate. Starch + Orthophosphate <=> Amylose + D-Glucose 1-phosphate (R02111, EC 2.4.1.1). Catalysed by glycogen phosphorylase: glgP (V5E97_38555); 4-alpha-glucanotransferase: malQ (V5E97_31095).
  UDP-N-acetyl-alpha-D-glucosamine <=> UDP-N-acetyl-D-mannosamine (R00420, EC 5.1.3.14). Catalysed by UDP-N-acetylglucosamine 2-epimerase (non-hydrolysing): wecB (V5E97_08710).
  Ubiquinone + NADH + H+ => Ubiquinol + NAD+. Ubiquinone + NADH + H+ + 4 H+ <=> Ubiquinol + NAD+ + 4 H+ (R11945, EC 7.1.1.2). Catalysed by NADH-quinone oxidoreductase subunit A: V5E97_15715; NADH-quinone oxidoreductase subunit B: nuoB (V5E97_34360); NADH-quinone oxidoreductase subunit F: nuoF (V5E97_34340); NADH-quinone oxidoreductase subunit H: nuoH (V5E97_15720), nuoH (V5E97_34330); NADH-quinone oxidoreductase subunit K: nuoK (V5E97_15730), nuoK (V5E97_34315); NADH-quinone oxidoreductase subunit L: nuoL (V5E97_38510); NADH-quinone oxidoreductase subunit M: V5E97_12925; NAD(P)H-quinone oxidoreductase subunit 5: nuoL (V5E97_34310).
  2-Oxoadipate <=> Glutaryl-CoA. 2-Oxoadipate + CoA + NAD+ <=> Glutaryl-CoA + CO2 + NADH + H+ (R01933, EC 1.2.1.-). Catalysed by dihydrolipoyl dehydrogenase: lpdA; 2-oxoglutarate dehydrogenase E2 component (dihydrolipoamide succinyltransferase): odhB (V5E97_20475).
  Malonyl-[acyl-carrier protein] + Hexadecanoyl-[acp] <=> 3-Oxostearoyl-[acp]. Hexadecanoyl-[acp] + Malonyl-[acyl-carrier protein] <=> 3-Oxostearoyl-[acp] + Acyl-carrier protein + CO2 (R07762, EC 2.3.1.179). Catalysed by 3-oxoacyl-[acyl-carrier-protein] synthase II: V5E97_36540, fabF.
  (3R)-3-Hydroxyoctadecanoyl-[acyl-carrier protein] <=> (2E)-Octadecenoyl-[acp]. (3R)-3-Hydroxyoctadecanoyl-[acyl-carrier protein] <=> (2E)-Octadecenoyl-[acp] + H2O (R07764, EC 2.3.1.-, 4.2.1.-). Catalysed by 3-hydroxyacyl-[acyl-carrier-protein] dehydratase: V5E97_34400.
  CoA <=> Acyl-carrier protein. CoA + Apo-[acyl-carrier protein] <=> Adenosine 3',5'-bisphosphate + Acyl-carrier protein (R01625, EC 2.7.8.7). Catalysed by holo-[acyl-carrier protein] synthase: acpS (V5E97_15920).
  L-Glutamate <=> L-Glutamine. L-Glutamine + H2O <=> L-Glutamate + Ammonia (R00256, EC 3.5.1.2, 6.3.5.5). Catalysed by carbamoyl-phosphate synthase large subunit: carB; carbamoyl-phosphate synthase small subunit: carA; phosphoribosylformylglycinamidine synthase subunit PurQ / glutaminase: purQ.
  (4R)-4-Hydroxy-2-oxoglutarate <=> L-erythro-4-Hydroxyglutamate. D-Aspartate + (4R)-4-Hydroxy-2-oxoglutarate <=> Oxaloacetate + L-erythro-4-Hydroxyglutamate (R05053, EC 2.6.1.21). Catalysed by D-alanine transaminase: V5E97_38055.
  Pyruvate <=> Acetyl-CoA. Pyruvate + CoA + NAD+ <=> Acetyl-CoA + CO2 + NADH + H+ (R00209, EC 1.2.1.104). Catalysed by pyruvate dehydrogenase E1 component subunit alpha: pdhA (V5E97_20555); dihydrolipoyl dehydrogenase: lpdA.
  Pyruvate <=> D-Alanine. D-Alanine + 2-Oxoglutarate <=> Pyruvate + D-Glutamate (R01148, EC 2.6.1.21). Catalysed by D-alanine transaminase: V5E97_38055.
  Pyruvate <=> D-Alanine. D-Amino acid + Pyruvate <=> 2-Oxo acid + D-Alanine (R01344, EC 2.6.1.21). Catalysed by D-alanine transaminase: V5E97_38055.
  Phosphoenolpyruvate <=> Pyruvate. Nucleoside triphosphate + Pyruvate <=> NDP + Phosphoenolpyruvate (R02320, EC 2.7.1.40). Catalysed by pyruvate kinase: pyk.
  2-Oxoglutarate <=> Succinyl-CoA. 2-Oxoglutarate + CoA + NAD+ <=> Succinyl-CoA + CO2 + NADH + H+ (R08549, EC 1.2.1.105). Catalysed by dihydrolipoyl dehydrogenase: lpdA; 2-oxoglutarate dehydrogenase E2 component (dihydrolipoamide succinyltransferase): odhB.
  D-Glutamate <=> D-Glutamine. D-Glutamine + H2O <=> D-Glutamate + Ammonia (R01579, EC 3.5.1.2). Catalysed by phosphoribosylformylglycinamidine synthase subunit PurQ / glutaminase: purQ.
  2-Hydroxy-6-oxoocta-2,4,7-trienoate <=> 3-Vinylcatechol. 3-Vinylcatechol + Oxygen <=> 2-Hydroxy-6-oxoocta-2,4,7-trienoate (R05404, EC 1.13.11.2). Catalysed by catechol 2,3-dioxygenase: V5E97_09445.
  (S)-Methylmalonate semialdehyde <=> Propanoyl-CoA. (S)-Methylmalonate semialdehyde + CoA + NAD+ <=> Propanoyl-CoA + CO2 + NADH + H+ (R00935, EC 1.2.1.27). Catalysed by malonate-semialdehyde dehydrogenase (acetylating) / methylmalonate-semialdehyde dehydrogenase: mmsA.
  D-Phenylalanine <=> Phenylpyruvate. D-Phenylalanine + 2-Oxoglutarate <=> Phenylpyruvate + D-Glutamate (R01582, EC 2.6.1.21). Catalysed by D-alanine transaminase: V5E97_38055.
  L-Phenylalanine <=> 2-Phenylacetamide. L-Phenylalanine + Oxygen <=> 2-Phenylacetamide + CO2 (R00698, EC 1.11.1.21). Catalysed by catalase-peroxidase: katG (V5E97_22720).
  Mandelonitrile <=> Prunasin. Prunasin + H2O <=> Mandelonitrile + D-Glucose (R02558, EC 3.2.1.21). Catalysed by beta-glucosidase: V5E97_31375.
  Prunasin <=> Amygdalin. Prunasin + D-Glucose <=> Amygdalin + H2O (R02985, EC 3.2.1.21). Catalysed by beta-glucosidase: V5E97_31375.
  Quercetin <=> Isoquercitrin. Isoquercitrin + H2O <=> Quercetin + beta-D-Glucose (R13065, EC 3.2.1.21). Catalysed by beta-glucosidase: V5E97_31375.
  4-Coumaryl alcohol <=> p-Hydroxyphenyl lignin (R04007, EC 1.11.1.21). Catalysed by catalase-peroxidase: katG.
  Coniferyl alcohol <=> Guaiacyl lignin (R02596, EC 1.11.1.21). Catalysed by catalase-peroxidase: katG.
  Sinapyl alcohol <=> Syringyl lignin (R03919, EC 1.11.1.21). Catalysed by catalase-peroxidase: katG.
  Itaconate <=> Itaconyl-CoA. ATP + Itaconate + CoA <=> ADP + Orthophosphate + Itaconyl-CoA (R02404, EC 6.2.1.5). Catalysed by succinyl-CoA synthetase alpha subunit: sucD; succinyl-CoA synthetase beta subunit: sucC.
  D-Fructose 6-phosphate <=> D-Fructose 1,6-bisphosphate. Diphosphate + D-Fructose 6-phosphate <=> Orthophosphate + D-Fructose 1,6-bisphosphate (R00764, EC 2.7.1.90). Catalysed by ATP-dependent phosphofructokinase / diphosphate-dependent phosphofructokinase: V5E97_26050.
  GDP <=> GTP. GTP + Pyruvate <=> GDP + Phosphoenolpyruvate (R00430, EC 2.7.1.40). Catalysed by pyruvate kinase: pyk.
  Guanine <=> GMP. GMP + Diphosphate <=> Guanine + 5-Phospho-alpha-D-ribose 1-diphosphate (R01229, EC 2.4.2.8). Catalysed by hypoxanthine phosphoribosyltransferase: hpt (V5E97_03860).
  Xanthine <=> Xanthosine 5'-phosphate. Xanthosine 5'-phosphate + Diphosphate <=> Xanthine + 5-Phospho-alpha-D-ribose 1-diphosphate (R02142, EC 2.4.2.8). Catalysed by hypoxanthine phosphoribosyltransferase: hpt.
  Xanthosine 5'-phosphate <=> Xanthosine. Xanthosine 5'-phosphate + H2O <=> Xanthosine + Orthophosphate (R02719, EC 3.1.3.5). Catalysed by 5'/3'-nucleotidase: surE.
  dGTP <=> dGMP. dGTP + H2O <=> dGMP + Diphosphate (R01855, EC 3.6.1.-). Catalysed by XTP/dITP diphosphohydrolase: rdgB (V5E97_32555).
  Deoxyguanosine <=> dGMP. dGMP + H2O <=> Deoxyguanosine + Orthophosphate (R01968, EC 3.1.3.5). Catalysed by 5'/3'-nucleotidase: surE.
  Tetrahydrofolate <=> 5,10-Methenyltetrahydrofolate. 5'-Phosphoribosylglycinamide + 5,10-Methenyltetrahydrofolate + H2O <=> 5'-Phosphoribosyl-N-formylglycinamide + Tetrahydrofolate (R04326, EC 2.1.2.2). Catalysed by phosphoribosylglycinamide formyltransferase 1: purN.
  dATP <=> dADP. dATP + Pyruvate <=> dADP + Phosphoenolpyruvate (R01138, EC 2.7.1.40). Catalysed by pyruvate kinase: pyk.
  dAMP <=> Deoxyadenosine. dAMP + H2O <=> Deoxyadenosine + Orthophosphate (R02088, EC 3.1.3.5). Catalysed by 5'/3'-nucleotidase: surE.
  Cob(I)yrinate a,c diamide <=> Adenosyl cobyrinate a,c diamide. Cob(I)yrinate a,c diamide + ATP <=> Adenosyl cobyrinate a,c diamide + Triphosphate (R05220, EC 2.5.1.17). Catalysed by cob(I)alamin adenosyltransferase: cobO.
  IMP <=> Hypoxanthine. IMP + Diphosphate <=> Hypoxanthine + 5-Phospho-alpha-D-ribose 1-diphosphate (R01132, EC 2.4.2.8). Catalysed by hypoxanthine phosphoribosyltransferase: hpt.
  Dimethylallyl diphosphate <=> tRNA containing 6-isopentenyladenosine. Dimethylallyl diphosphate + tRNA adenine <=> Diphosphate + tRNA containing 6-isopentenyladenosine (R01122, EC 2.5.1.75). Catalysed by tRNA dimethylallyltransferase: miaA (V5E97_12810).
  CMP <=> Cytidine. CMP + H2O <=> Cytidine + Orthophosphate (R00511, EC 3.1.3.5). Catalysed by 5'/3'-nucleotidase: surE.
  CDP <=> CMP. ATP + CMP <=> ADP + CDP (R00512, EC 2.7.4.25). Catalysed by CMP/dCMP kinase: cmk (V5E97_34590).
  D-Lysine <=> 6-Amino-2-oxohexanoate. D-Lysine + 2-Oxo acid <=> 6-Amino-2-oxohexanoate + D-Amino acid (R02851, EC 2.6.1.21). Catalysed by D-alanine transaminase: V5E97_38055.
  L-Serine <=> 5,10-Methylenetetrahydromethanopterin. L-Serine + 5,6,7,8-Tetrahydromethanopterin <=> 5,10-Methylenetetrahydromethanopterin + Glycine + H2O (R09099, EC 2.1.2.1). Catalysed by glycine hydroxymethyltransferase: glyA.
  Uroporphyrinogen I <=> Coproporphyrinogen I. Uroporphyrinogen I <=> Coproporphyrinogen I + 4 CO2 (R04972, EC 4.1.1.37). Catalysed by uroporphyrinogen decarboxylase: hemE.
  Heme <=> Heme O. Heme + H2O + trans,trans-Farnesyl diphosphate <=> Heme O + Diphosphate (R07411, EC 2.5.1.141). Catalysed by heme o synthase: cyoE (V5E97_22220).
  Hydroxyproline <=> L-1-Pyrroline-3-hydroxy-5-carboxylate. Hydroxyproline + NAD+ <=> L-1-Pyrroline-3-hydroxy-5-carboxylate + NADH + H+ (R03291, EC 1.5.1.2). Catalysed by pyrroline-5-carboxylate reductase: proC.
  Hydroxyproline <=> L-1-Pyrroline-3-hydroxy-5-carboxylate. Hydroxyproline + NADP+ <=> L-1-Pyrroline-3-hydroxy-5-carboxylate + NADPH + H+ (R03293, EC 1.5.1.2). Catalysed by pyrroline-5-carboxylate reductase: proC.
  UMP <=> Uridine. UMP + H2O <=> Uridine + Orthophosphate (R00963, EC 3.1.3.5). Catalysed by 5'/3'-nucleotidase: surE.
  UMP <=> Uracil. UMP + Diphosphate <=> Uracil + 5-Phospho-alpha-D-ribose 1-diphosphate (R00966, EC 2.4.2.9). Catalysed by uracil phosphoribosyltransferase: upp (V5E97_38175); pyrimidine operon attenuation protein / uracil phosphoribosyltransferase: pyrR (V5E97_30465).
  1-Phosphatidyl-D-myo-inositol <=> Inositol 1-phosphate. 1-Phosphatidyl-D-myo-inositol + H2O <=> Inositol 1-phosphate + 1,2-Diacyl-sn-glycerol (R03332, EC 3.1.4.3). Catalysed by phospholipase C: V5E97_00370.
  5-Dehydro-L-gluconate <=> D-Tagaturonate (R11772, EC 5.1.-.-). Catalysed by 5-keto-L-gluconate epimerase: V5E97_30625, V5E97_31540.
  Menaquinone <=> Menaquinol. Menaquinone + H+ + NADH <=> Menaquinol + NAD+ (R02964, EC 1.6.5.2). Catalysed by NAD(P)H dehydrogenase (quinone): wrbA (V5E97_08715).
  meso-2,6-Diaminoheptanedioate <=> UDP-N-acetylmuramoyl-L-alanyl-gamma-D-glutamyl-meso-2,6-diaminopimelate. ATP + UDP-N-acetylmuramoyl-L-alanyl-D-glutamate + meso-2,6-Diaminoheptanedioate <=> ADP + Orthophosphate + UDP-N-acetylmuramoyl-L-alanyl-gamma-D-glutamyl-meso-2,6-diaminopimelate (R02788, EC 6.3.2.13). Catalysed by UDP-N-acetylmuramoyl-L-alanyl-D-glutamate--2,6-diaminopimelate ligase: murE (V5E97_29540).
  Cellobiose <=> D-Glucose. Cellobiose + H2O <=> 2 D-Glucose (R00306, EC 3.2.1.21). Catalysed by beta-glucosidase: V5E97_31375.
  Cellulose <=> Cellodextrin. Cellulose + H2O <=> Cellulose + Cellodextrin (R11307, EC 3.2.1.4). Catalysed by endoglucanase: V5E97_05745.
  Cellodextrin <=> Cellobiose. Cellodextrin + (n-2) H2O <=> (n-2) D-Glucose + Cellobiose (R02887, EC 3.2.1.21). Catalysed by beta-glucosidase: V5E97_31375.
  Cellodextrin <=> Cellobiose (R11308, EC 3.2.1.4). Catalysed by endoglucanase: V5E97_05745.
  beta-D-Glucoside <=> D-Glucose. beta-D-Glucoside + H2O <=> D-Glucose + ROH (R03527, EC 3.2.1.21). Catalysed by beta-glucosidase: V5E97_31375.
  3-Hydroxyanthranilate <=> Cinnavalininate. 2 3-Hydroxyanthranilate + 4 Oxygen <=> Cinnavalininate + 2 Superoxide + 2 Hydrogen peroxide + 2 H+ (R02670, EC 1.11.1.21). Catalysed by catalase-peroxidase: katG.
  Nicotinate <=> Nicotinamide. Nicotinamide + H2O <=> Nicotinate + Ammonia (R01268, EC 3.5.1.19). Catalysed by nicotinamidase/pyrazinamidase: pncA (V5E97_27320).
  Nicotinate D-ribonucleotide <=> Nicotinate D-ribonucleoside. Nicotinate D-ribonucleotide + H2O <=> Nicotinate D-ribonucleoside + Orthophosphate (R03346, EC 3.1.3.5). Catalysed by 5'/3'-nucleotidase: surE.
  NAD+ <=> NADP+. NADPH + NAD+ <=> NADP+ + NADH (R00112, EC 1.6.1.1). Catalysed by NAD(P) transhydrogenase: sthA (V5E97_30340).
  dGDP <=> dGTP. dGTP + Pyruvate <=> dGDP + Phosphoenolpyruvate (R01858, EC 2.7.1.40). Catalysed by pyruvate kinase: pyk.
  dCDP <=> dCMP. ATP + dCMP <=> ADP + dCDP (R01665, EC 2.7.4.25). Catalysed by CMP/dCMP kinase: cmk.
  2,3-Dihydroxytoluene <=> 2-Hydroxy-6-keto-2,4-heptadienoate. 2,3-Dihydroxytoluene + Oxygen <=> 2-Hydroxy-6-keto-2,4-heptadienoate (R04089, EC 1.13.11.2). Catalysed by catechol 2,3-dioxygenase: V5E97_09445.
  D-Arginine <=> 5-Guanidino-2-oxopentanoate. D-Arginine + 2-Oxo acid <=> 5-Guanidino-2-oxopentanoate + D-Amino acid (R02924, EC 2.6.1.21). Catalysed by D-alanine transaminase: V5E97_38055.
  Indole <=> L-Tryptophan. L-Serine + Indole <=> L-Tryptophan + H2O (R00674, EC 4.2.1.20). Catalysed by tryptophan synthase alpha chain: trpA.
  Pyridoxal phosphate <=> Pyridoxamine phosphate. Pyridoxamine phosphate + H2O + Oxygen <=> Pyridoxal phosphate + Ammonia + Hydrogen peroxide (R00277, EC 1.4.3.5). Catalysed by pyridoxamine 5'-phosphate oxidase: pdxH.
  D-Gluconic acid <=> D-Glucono-1,5-lactone. D-Glucono-1,5-lactone + H2O <=> D-Gluconic acid (R01519, EC 3.1.1.17). Catalysed by gluconolactonase: V5E97_24120.
  O-Phospho-L-serine <=> L-Cysteine. O-Phospho-L-serine + Hydrogen sulfide <=> L-Cysteine + Orthophosphate (R07274, EC 2.5.1.47). Catalysed by cysteine synthase: cysK.
  Thymidine <=> dTMP. dTMP + H2O <=> Thymidine + Orthophosphate (R01569, EC 3.1.3.5). Catalysed by 5'/3'-nucleotidase: surE.
  7,8-Diaminononanoate <=> 8-Amino-7-(carboxyamino)nonanoate. 7,8-Diaminononanoate + CO2 <=> 8-Amino-7-(carboxyamino)nonanoate (R12933, EC 6.3.3.3). Catalysed by dethiobiotin synthetase: bioD.
  Urea <=> HCO3-. Urea + 2 H2O <=> HCO3- + 2 Ammonia (R13420, EC 3.5.1.5). Catalysed by urease subunit alpha: ureC (V5E97_38860), ureC (V5E97_38905); urease subunit beta: ureB (V5E97_39340).
  Starch <=> Dextrin. Starch <=> Dextrin + Maltose (R02112, EC 3.2.1.1). Catalysed by maltose alpha-D-glucosyltransferase / alpha-amylase: treS (V5E97_16375).
  Maltodextrin <=> Maltose. Maltodextrin + H2O <=> Maltose (R11262, EC 3.2.1.1). Catalysed by maltose alpha-D-glucosyltransferase / alpha-amylase: treS.
  Maltose <=> alpha,alpha-Trehalose (R01557, EC 5.4.99.16). Catalysed by maltose alpha-D-glucosyltransferase / alpha-amylase: treS.
  Maltose <=> D-Glucose. Amylose + n D-Glucose <=> n Maltose (R05196, EC 2.4.1.25). Catalysed by 4-alpha-glucanotransferase: malQ.
  4a-Hydroxytetrahydrobiopterin <=> Dihydrobiopterin. 4a-Hydroxytetrahydrobiopterin <=> Dihydrobiopterin + H2O (R04734, EC 4.2.1.96). Catalysed by 4a-hydroxytetrahydrobiopterin dehydratase: V5E97_31075.
  Naringenin <=> Naringenin 7-O-beta-D-glucoside. Naringenin 7-O-beta-D-glucoside + H2O <=> Naringenin + beta-D-Glucose (R13081, EC 3.2.1.21). Catalysed by beta-glucosidase: V5E97_31375.
  (S)-4-Hydroxymandelonitrile <=> Dhurrin. Dhurrin + H2O <=> (S)-4-Hydroxymandelonitrile + beta-D-Glucose (R10035, EC 3.2.1.21). Catalysed by beta-glucosidase: V5E97_31375.
  Reduced FMN <=> Dimethylbenzimidazole. Reduced FMN + Oxygen <=> Dimethylbenzimidazole + D-Erythrose 4-phosphate + H2O (R09083, EC 1.13.11.79). Catalysed by 5,6-dimethylbenzimidazole synthase: bluB (V5E97_34090).
  5,6,7,8-Tetrahydromethanopterin + Formaldehyde <=> 5,10-Methylenetetrahydromethanopterin. 5,6,7,8-Tetrahydromethanopterin + Formaldehyde <=> 5,10-Methylenetetrahydromethanopterin + H2O (R08058, EC 4.2.1.147). Catalysed by 5,6,7,8-tetrahydromethanopterin hydro-lyase: fae (V5E97_12295), fae (V5E97_22715).
  D-Tagatose 6-phosphate <=> D-Tagatose 1,6-bisphosphate. D-Tagatose 6-phosphate + ATP <=> D-Tagatose 1,6-bisphosphate + ADP (R03236, EC 2.7.1.11). Catalysed by 6-phosphofructokinase 1: V5E97_23825; ATP-dependent phosphofructokinase / diphosphate-dependent phosphofructokinase: V5E97_26050.
  D-Tagatose 6-phosphate <=> D-Tagatose 1,6-bisphosphate. CTP + D-Tagatose 6-phosphate <=> CDP + D-Tagatose 1,6-bisphosphate (R03237, EC 2.7.1.11). Catalysed by 6-phosphofructokinase 1: V5E97_23825.
  D-Tagatose 6-phosphate <=> D-Tagatose 1,6-bisphosphate. UTP + D-Tagatose 6-phosphate <=> UDP + D-Tagatose 1,6-bisphosphate (R03238, EC 2.7.1.11). Catalysed by 6-phosphofructokinase 1: V5E97_23825.
  D-Tagatose 6-phosphate <=> D-Tagatose 1,6-bisphosphate. ITP + D-Tagatose 6-phosphate <=> IDP + D-Tagatose 1,6-bisphosphate (R03239, EC 2.7.1.11). Catalysed by 6-phosphofructokinase 1: V5E97_23825.
  N-Carbamoylputrescine <=> Putrescine. N-Carbamoylputrescine + H2O <=> Putrescine + CO2 + Ammonia (R01152, EC 3.5.1.53). Catalysed by N-carbamoylputrescine amidase: V5E97_04670, V5E97_06095.
  sn-Glycerol 3-phosphate <=> Glycerol. ATP + Glycerol <=> ADP + sn-Glycerol 3-phosphate (R00847, EC 2.7.1.30). Catalysed by glycerol kinase: glpK (V5E97_29360).
  N-Acetyl-D-glucosamine 6-phosphate <=> N-Acetylmuramic acid 6-phosphate. (R)-Lactate + N-Acetyl-D-glucosamine 6-phosphate <=> N-Acetylmuramic acid 6-phosphate + H2O (R08555, EC 4.2.1.126). Catalysed by N-acetylmuramic acid 6-phosphate etherase: murQ (V5E97_31295).
  N-Acetylmuramate <=> N-Acetylmuramic acid 6-phosphate. ATP + N-Acetylmuramate <=> ADP + N-Acetylmuramic acid 6-phosphate (R13489, EC 2.7.1.-). Catalysed by N-acetylmuramate/N-acetylglucosamine kinase: V5E97_31290.
  Ethanolamine <=> Acetaldehyde. Ethanolamine <=> Acetaldehyde + Ammonia (R00749, EC 4.3.1.7). Catalysed by ethanolamine ammonia-lyase large subunit: V5E97_13780; ethanolamine ammonia-lyase small subunit: eutC (V5E97_13790).
  CDP-diacylglycerol <=> Phosphatidylglycerophosphate. CDP-diacylglycerol + sn-Glycerol 3-phosphate <=> CMP + Phosphatidylglycerophosphate (R01801, EC 2.7.8.5). Catalysed by CDP-diacylglycerol---glycerol-3-phosphate 3-phosphatidyltransferase: pgsA (V5E97_17415).
  D-Glucose 6-phosphate <=> D-Fructose 6-phosphate (R00771, EC 5.3.1.9). Catalysed by glucose-6-phosphate isomerase: pgi.
  D-Ornithine <=> 5-Amino-2-oxopentanoic acid. D-Ornithine + 2-Oxo acid <=> 5-Amino-2-oxopentanoic acid + D-Amino acid (R02459, EC 2.6.1.21). Catalysed by D-alanine transaminase: V5E97_38055.
  L-Fuculose 1-phosphate <=> Glycerone phosphate. L-Fuculose 1-phosphate <=> Glycerone phosphate + (S)-Lactaldehyde (R02262, EC 4.1.2.17). Catalysed by L-fuculose-phosphate aldolase: V5E97_36995.
  4-Hydroxy-2-oxoglutarate <=> Glyoxylate. 4-Hydroxy-2-oxoglutarate <=> Pyruvate + Glyoxylate (R00470, EC 4.1.3.42). Catalysed by 2-dehydro-3-deoxyphosphogluconate aldolase / (4S)-4-hydroxy-2-oxoglutarate aldolase: eda.
  L-Asparagine <=> L-Aspartate. ATP + L-Aspartate + L-Glutamine + H2O <=> AMP + Diphosphate + L-Asparagine + L-Glutamate (R00578, EC 6.3.5.4). Catalysed by asparagine synthase (glutamine-hydrolysing): asnB (V5E97_04220), asnB (V5E97_08990), asnB (V5E97_13695), asnB (V5E97_15240), asnB (V5E97_32495), asnB (V5E97_33395).
  ITP <=> IMP. ITP + H2O <=> IMP + Diphosphate (R00720, EC 3.6.1.66). Catalysed by XTP/dITP diphosphohydrolase: rdgB.
  ITP <=> IDP. ATP + IDP <=> ADP + ITP (R00722, EC 2.7.4.6). Catalysed by nucleoside-diphosphate kinase: ndk.
  Dolichyl phosphate D-mannose <=> GDP-mannose + Dolichyl phosphate. GDP-mannose + Dolichyl phosphate <=> GDP + Dolichyl phosphate D-mannose (R01009, EC 2.4.1.83). Catalysed by dolichol-phosphate mannosyltransferase: V5E97_13550.
  2-Dehydro-3-deoxy-D-xylonate <=> D-Arabinonate. D-Arabinonate <=> 2-Dehydro-3-deoxy-D-xylonate + H2O (R03032, EC 4.2.1.5). Catalysed by D-arabinonate dehydratase: V5E97_25900.
  2-Dehydro-3-deoxy-D-xylonate <=> 2,5-Dioxopentanoate. 2-Dehydro-3-deoxy-D-xylonate <=> 2,5-Dioxopentanoate + H2O (R09186, EC 4.2.1.141). Catalysed by 2-dehydro-3-deoxy-D-arabinonate dehydratase: V5E97_34515.
  Cob(I)alamin <=> Cobamide coenzyme. ATP + Cob(I)alamin <=> Triphosphate + Cobamide coenzyme (R01492, EC 2.5.1.17). Catalysed by cob(I)alamin adenosyltransferase: cobO.
  Deoxycytidine <=> dCMP. dCMP + H2O <=> Deoxycytidine + Orthophosphate (R01664, EC 3.1.3.5). Catalysed by 5'/3'-nucleotidase: surE.
  Pyridoxal <=> Pyridoxamine. Pyridoxamine + H2O + Oxygen <=> Pyridoxal + Ammonia + Hydrogen peroxide (R01710, EC 1.4.3.5). Catalysed by pyridoxamine 5'-phosphate oxidase: pdxH.
  Pyridoxal <=> Pyridoxine. Pyridoxine + Oxygen <=> Pyridoxal + Hydrogen peroxide (R01711, EC 1.4.3.5). Catalysed by pyridoxamine 5'-phosphate oxidase: pdxH.
  Nicotinamide-beta-riboside <=> Nicotinamide D-ribonucleotide. Nicotinamide D-ribonucleotide + H2O <=> Nicotinamide-beta-riboside + Orthophosphate (R02323, EC 3.1.3.5). Catalysed by 5'/3'-nucleotidase: surE.
  Nicotinamide D-ribonucleotide <=> NAD+. ATP + Nicotinamide D-ribonucleotide <=> Diphosphate + NAD+ (R00137, EC 2.7.7.18). Catalysed by nicotinate-nucleotide adenylyltransferase: nadD.
  Deoxyuridine <=> dUMP. dUMP + H2O <=> Deoxyuridine + Orthophosphate (R02102, EC 3.1.3.5). Catalysed by 5'/3'-nucleotidase: surE.
  beta-D-Fructose 6-phosphate <=> alpha-D-Glucose 6-phosphate. alpha-D-Glucose 6-phosphate <=> beta-D-Fructose 6-phosphate (R02740, EC 5.3.1.9). Catalysed by glucose-6-phosphate isomerase: pgi.
  (3R)-3-Hydroxyacyl-[acyl-carrier protein] <=> trans-2,3-Dehydroacyl-[acyl-carrier protein]. (3R)-3-Hydroxyacyl-[acyl-carrier protein] <=> trans-2,3-Dehydroacyl-[acyl-carrier protein] + H2O (R10208, EC 4.2.1.59). Catalysed by 3-hydroxyacyl-[acyl-carrier-protein] dehydratase: V5E97_34400.
  XTP <=> Xanthosine 5'-phosphate. XTP + H2O <=> Xanthosine 5'-phosphate + Diphosphate (R02720, EC 3.6.1.66). Catalysed by XTP/dITP diphosphohydrolase: rdgB.
  3-Carboxy-cis,cis-muconate <=> 3,4-Dihydroxybenzoate. 3,4-Dihydroxybenzoate + Oxygen <=> 3-Carboxy-cis,cis-muconate (R01631, EC 1.13.11.3). Catalysed by protocatechuate 3,4-dioxygenase, beta subunit: V5E97_35265.
  3'-AMP <=> Adenosine. 3'-AMP + H2O <=> Adenosine + Orthophosphate (R01562, EC 3.1.3.6). Catalysed by 5'/3'-nucleotidase: surE.
  3'-UMP <=> Uridine. 3'-UMP + H2O <=> Uridine + Orthophosphate (R01877, EC 3.1.3.6). Catalysed by 5'/3'-nucleotidase: surE.
  Carbamate <=> Carbamoyl phosphate. ATP + Carbamate <=> ADP + Carbamoyl phosphate (R01395, EC 6.3.5.5). Catalysed by carbamoyl-phosphate synthase large subunit: carB; carbamoyl-phosphate synthase small subunit: carA.
  Phylloquinone <=> Phylloquinol. Phylloquinone + NADH + H+ <=> Phylloquinol + NAD+ (R03816, EC 1.6.5.2). Catalysed by NAD(P)H dehydrogenase (quinone): wrbA.
  Glutaminyl-tRNA <=> L-Glutamyl-tRNA(Gln). Glutaminyl-tRNA + L-Glutamate + Orthophosphate + ADP <=> L-Glutamyl-tRNA(Gln) + L-Glutamine + ATP + H2O (R03905, EC 6.3.5.7). Catalysed by aspartyl-tRNA(Asn)/glutamyl-tRNA(Gln) amidotransferase subunit B: gatB (V5E97_19500); aspartyl-tRNA(Asn)/glutamyl-tRNA(Gln) amidotransferase subunit C: gatC (V5E97_19490).
  3'-CMP <=> Cytidine. 3'-CMP + H2O <=> Cytidine + Orthophosphate (R02370, EC 3.1.3.6). Catalysed by 5'/3'-nucleotidase: surE.
  O-1-Alk-1-enyl-2-acyl-sn-glycero-3-phosphoethanolamine <=> 1-Alkenyl-2-acylglycerol. O-1-Alk-1-enyl-2-acyl-sn-glycero-3-phosphoethanolamine + H2O <=> 1-Alkenyl-2-acylglycerol + Ethanolamine phosphate (R07381, EC 3.1.4.3). Catalysed by phospholipase C: V5E97_00370.
  Phenylpropanoate <=> cis-3-(Carboxy-ethyl)-3,5-cyclo-hexadiene-1,2-diol. Phenylpropanoate + Oxygen + NADH + H+ <=> cis-3-(Carboxy-ethyl)-3,5-cyclo-hexadiene-1,2-diol + NAD+ (R06782, EC 1.14.12.19). Catalysed by 3-phenylpropionate/trans-cinnamate dioxygenase ferredoxin component: V5E97_32735.
  Selenohomocysteine <=> L-Selenomethionine. Selenohomocysteine + 5-Methyltetrahydropteroyltri-L-glutamate <=> L-Selenomethionine + Tetrahydropteroyltri-L-glutamate (R09365, EC 2.1.1.13). Catalysed by 5-methyltetrahydrofolate--homocysteine methyltransferase: metH.
  Guanosine 3'-phosphate <=> Guanosine. Guanosine 3'-phosphate + H2O <=> Guanosine + Orthophosphate (R02148, EC 3.1.3.6). Catalysed by 5'/3'-nucleotidase: surE.
  Chloroacetic acid <=> Glycolate. Chloroacetic acid + H2O <=> Glycolate + Hydrochloric acid (R05287, EC 3.8.1.2). Catalysed by 2-haloacid dehalogenase: V5E97_26380.
  4-Chlorocatechol <=> 5-Chloro-2-hydroxymuconic semialdehyde. 4-Chlorocatechol + Oxygen <=> 5-Chloro-2-hydroxymuconic semialdehyde (R05406, EC 1.13.11.2). Catalysed by catechol 2,3-dioxygenase: V5E97_09445.
  Linamarin <=> Acetone cyanohydrin. Linamarin + H2O <=> Acetone cyanohydrin + beta-D-Glucose (R10040, EC 3.2.1.21). Catalysed by beta-glucosidase: V5E97_31375.
  Acyl-[acyl-carrier protein] <=> Acyl phosphate. Acyl-[acyl-carrier protein] + Orthophosphate <=> Acyl phosphate + Acyl-carrier protein (R12240, EC 2.3.1.274). Catalysed by phosphate acyltransferase: plsX (V5E97_38480).
  Daidzin <=> Daidzein. Daidzin + H2O <=> Daidzein + beta-D-Glucose (R13051, EC 3.2.1.21). Catalysed by beta-glucosidase: V5E97_31375.
  Acyl-[acyl-carrier protein] + Malonyl-[acyl-carrier protein] <=> 3-Oxoacyl-[acyl-carrier protein] + CO2 + Acyl-carrier protein (R02768, EC 2.3.1.179). Catalysed by 3-oxoacyl-[acyl-carrier-protein] synthase II: V5E97_36540, fabF.

Other genes on the map
  atpB (V5E97_22150): F-type H+-transporting ATPase subunit a [K02108]
  atpE (V5E97_22155): F-type H+-transporting ATPase subunit c [K02110]
  atpA (V5E97_22170): F-type H+/Na+-transporting ATPase subunit alpha [K02111; EC 7.1.2.2, 7.2.2.1]
  atpD (V5E97_22180): F-type H+/Na+-transporting ATPase subunit beta [K02112; EC 7.1.2.2, 7.2.2.1]
  atpH (V5E97_22165): F-type H+-transporting ATPase subunit delta [K02113]
  atpC (V5E97_22185): F-type H+-transporting ATPase subunit epsilon [K02114]
  atpG (V5E97_22175): F-type H+-transporting ATPase subunit gamma [K02115]
  V5E97_31545: peptidoglycan-binding protein [K07258; EC 3.4.16.4]

Modules complete in this genome
  Lysine biosynthesis, DAP aminotransferase pathway, aspartate => lysine (M00527)
  Valine/isoleucine biosynthesis, pyruvate => valine / 2-oxobutanoate => isoleucine (M00019)
  Cysteine biosynthesis, serine => cysteine (M00021)
  De novo purine biosynthesis, PRPP + glutamine => IMP (M00048)
  Adenine ribonucleotide biosynthesis, IMP => ADP,ATP (M00049)
  CMP-KDO biosynthesis, ribulose-5P => CMP-KDO (M00063)
  NADH:quinone oxidoreductase, prokaryotes (M00144)
  Succinate dehydrogenase, prokaryotes (M00149)
  Citrate cycle, second carbon oxidation, 2-oxoglutarate => oxaloacetate (M00011)
  Glycolysis, core module involving three-carbon compounds (M00002)
  Pentose phosphate pathway, non-oxidative phase, fructose-6P => ribose-5P (M00007)
  Coenzyme A biosynthesis, pantothenate => CoA (M00120)
  Heme biosynthesis, plants and bacteria, glutamate => heme (M00121)
  Biotin biosynthesis, pimeloyl-ACP/CoA => biotin (M00123)
  Assimilatory sulfate reduction, sulfate => H2S (M00176)
  Assimilatory nitrate reduction, nitrate => ammonia (M00531)
  UDP-Gal biosynthesis, Gal => UDP-Gal (M00554)
  Isoleucine biosynthesis, threonine => 2-oxobutanoate => isoleucine (M00570)
  F-type ATPase, prokaryotes and chloroplasts (M00157)
  Leucine biosynthesis, 2-oxoisovalerate => 2-oxoisocaproate (M00432)
  Fatty acid biosynthesis, elongation (M00083)
  Lipoic acid biosynthesis, plants and bacteria, octanoyl-ACP => dihydrolipoyl-E2/H (M00881)
  PreQ1 biosynthesis, GTP => 7-Aminomethyl-7-deazaguanine (M00988)
  Ornithine-ammonia cycle (M00978)
  UDP-ManNAcA biosynthesis, UDP-GlcNAc => UDP-ManNAcA (M01014)
  Methylcitrate cycle (M00982)
  GDP-Man biosynthesis, Fru-6P => GDP-Man (M01000)
  GDP-D-Rha biosynthesis, GDP-Man => GDP-D-Rha (M01018)
